Transport in Porphyromonas gingivalis W83
Subsystem of 242619.8 (emmamglass/PATHGENN), a genome-scale metabolic model of Porphyromonas gingivalis W83. It holds 45 reactions.
The model file names no subsystems; reactions are grouped by the subsystem or pathway that their identifiers have in BiGG, VMH, KEGG or MetaCyc, so a group may be only a fragment of its pathway.

reaction | equation | compartment | EC | gene rule | PMID
Thiamine Transport Via Abc System | Thiamin [extracellular] + H2O [extracellular] + ATP [cytosol] → ADP [cytosol] + Phosphate [cytosol] + H+ [cytosol] + Thiamin [cytosol] | several | 7.6.2.p | - | -
Cotransport of L-alanine and H+ | 2 L-Alanine [extracellular] + 2 H+ [extracellular] ⇌ 2 L-Alanine [cytosol] + 2 H+ [cytosol] | several | - | - | -
Nonpolar-Amino-Acid-Transporting Atpase | L-Tryptophan [extracellular] + H2O [extracellular] + ATP [cytosol] → ADP [cytosol] + Phosphate [cytosol] + L-Tryptophan [cytosol] + H+ [cytosol] | several | 3.6.3.22 | - | -
Rxnbwi-115367.Ce | Co2+ [extracellular] + H2O [extracellular] + ATP [cytosol] ⇌ ADP [cytosol] + Phosphate [cytosol] + H+ [cytosol] + Co2+ [cytosol] | several | - | - | -
Nonpolar-Amino-Acid-Transporting Atpase | L-Valine [extracellular] + H2O [extracellular] + ATP [cytosol] → ADP [cytosol] + Phosphate [cytosol] + H+ [cytosol] + L-Valine [cytosol] | several | 3.6.3.22 | - | -
Trans-Rxnbwi-115362.Ce.Maizeexp.Val_Val | L-Valine [extracellular] ⇌ L-Valine [cytosol] | several | - | - | -
Na+/Proline-L Symporter | L-Proline [extracellular] + Na+ [extracellular] ⇌ L-Proline [cytosol] + Na+ [cytosol] | several | - | - | -
Nicotinamide Transport | Nicotinamide [extracellular] ⇌ Nicotinamide [cytosol] | several | - | - | -
Cotransport of L-histidine and H+ | 2 L-Histidine [extracellular] + 2 H+ [extracellular] ⇌ 2 H+ [cytosol] + 2 L-Histidine [cytosol] | several | - | - | -
rxn43341_c | Oxaloacetate [extracellular] + H+ [extracellular] + 2 Na+ [extracellular] ⇌ CO2 [cytosol] + Pyruvate [cytosol] + 2 Na+ [cytosol] | several | 7.2.4.2 | - | -
Cotransport of L-methionine and H+ | 2 L-Methionine [extracellular] + 2 H+ [extracellular] ⇌ 2 L-Methionine [cytosol] + 2 H+ [cytosol] | several | - | - | -
Nitrite Transport In Via Proton Symport, Reversible | Nitrite [extracellular] + H+ [extracellular] ⇌ H+ [cytosol] + Nitrite [cytosol] | several | - | - | -
L-tyrosine transport via diffusion (extracellular to periplasm) | L-Tyrosine [extracellular] ⇌ L-Tyrosine [cytosol] | several | - | - | -
malate/oxaloacetate shuttle | L-Malate [extracellular] + Oxaloacetate [extracellular] ⇌ Oxaloacetate [cytosol] + L-Malate [cytosol] | several | - | - | -
deoxycytidine transport via diffusion (extracellular to periplasm) | Deoxycytidine [extracellular] ⇌ Deoxycytidine [cytosol] | several | - | - | -
Pyridoxine active transporter | Pyridoxol [extracellular] + H2O [cytosol] + ATP [cytosol] → ADP [cytosol] + Phosphate [cytosol] + H+ [cytosol] + Pyridoxol [cytosol] | several | - | - | -
D-Fructose 6-phosphate transport via proton symport | D-fructose-6-phosphate [extracellular] + H+ [extracellular] ⇌ H+ [cytosol] + D-fructose-6-phosphate [cytosol] | several | - | - | -
Fructose-6-phosphate transport via phosphate antiport | D-fructose-6-phosphate [extracellular] + 2 Phosphate [extracellular] ⇌ 2 Phosphate [cytosol] + D-fructose-6-phosphate [cytosol] | several | - | - | -
Cotransport of L-phenylalanine and H+ | 2 L-Phenylalanine [extracellular] + 2 H+ [extracellular] ⇌ 2 L-Phenylalanine [cytosol] + 2 H+ [cytosol] | several | - | - | -
Cotransport of L-cysteine and H+ | 2 L-Cysteine [extracellular] + 2 H+ [extracellular] ⇌ 2 H+ [cytosol] + 2 L-Cysteine [cytosol] | several | - | - | -
calcium efflux  via ABC system | Ca2+ [extracellular] + H2O [extracellular] + ATP [cytosol] ⇌ ADP [cytosol] + Phosphate [cytosol] + Ca2+ [cytosol] + H+ [cytosol] | several | 3.6.3.-, 3.6.3.8, 7.2.2.h | - | -
Chloride/Proton Antiport | 2 Cl- [extracellular] + H+ [extracellular] ⇌ H+ [cytosol] + 2 Cl- [cytosol] | several | - | - | -
adenosine transport via diffusion (extracellular to periplasm) | Adenosine [extracellular] ⇌ Adenosine [cytosol] | several | - | - | -
Mg2+-Importing Atpase | Mg [extracellular] + H2O [extracellular] + ATP [cytosol] → ADP [cytosol] + Phosphate [cytosol] + H+ [cytosol] + Mg [cytosol] | several | 3.6.3.2, 7.2.2.m | - | -
Tetrathionate Reductase | methymenaquinol 7 [extracellular] + Tetrathionate [extracellular] ⇌ methylmenaquinone 7 [cytosol] + 2 H2S2O3 [cytosol] | several | - | - | -
Trithionate Reductase | Trithionate [extracellular] + Menaquinol 8 [extracellular] ⇌ Menaquinone 8 [cytosol] + Sulfite [cytosol] + H2S2O3 [cytosol] | several | - | - | -
sulfate transport exchange via proton symport | Sulfite [extracellular] + H+ [extracellular] ⇌ H+ [cytosol] + Sulfite [cytosol] | several | - | - | -
Sulfite Reductase (methylmenaquinone) | Sulfite [extracellular] + 3 methymenaquinol 7 [extracellular] ⇌ 3 H2O [cytosol] + H2S [cytosol] + 3 methylmenaquinone 7 [cytosol] | several | - | - | -
Cotransport of L-leucine and H+ | 2 H+ [extracellular] + 2 L-Leucine [extracellular] ⇌ 2 H+ [cytosol] + 2 L-Leucine [cytosol] | several | - | - | -
Riboflavin permease | Riboflavin [extracellular] ⇌ Riboflavin [cytosol] | several | - | - | -
TRANS-RXN-227.cm | Citrulline [extracellular] ⇌ Citrulline [cytosol] | several | - | - | -
nitrite Reductase (Menaquinole-8, periplasm) | H+ [extracellular] + Nitrite [extracellular] + 3 Menaquinol 8 [extracellular] → 2 H2O [cytosol] + NH3 [cytosol] + 3 Menaquinone 8 [cytosol] | several | - | - | -
Orotate transport via proton symport (2 H) (periplasm) | Orotate [extracellular] + 2 H+ [extracellular] ⇌ 2 H+ [cytosol] + Orotate [cytosol] | several | - | - | -
Biotin ABC transporter | BIOT [extracellular] + H2O [extracellular] + ATP [cytosol] → ADP [cytosol] + Phosphate [cytosol] + H+ [cytosol] + BIOT [cytosol] | several | - | - | -
Abc-Type Manganese Permease Complex | Mn2+ [extracellular] + H2O [extracellular] + ATP [cytosol] ⇌ Mn2+ [cytosol] + ADP [cytosol] + Phosphate [cytosol] + H+ [cytosol] | several | 3.6.3.35, 3.A.1.15.-, 7.2.2.c | - | -
Folate Transport (Plasma Membrane) | Folate [extracellular] ⇌ Folate [cytosol] | several | - | - | -
Light_rxn_1 | 2 NADPH [cytosol] + O2 [cytosol] + 14 H+ [cytosol] → 2 H2O [extracellular] + 2 NADP [cytosol] + 12 H+ [extracellular] | several | - | - | -
Cotransport of L-glycine and H+ | 2 Glycine [extracellular] + 2 H+ [extracellular] ⇌ 2 Glycine [cytosol] + 2 H+ [cytosol] | several | - | - | -
Trans-Rxnbwi-115637.Ce.Maizeexp.Ile_Ile | H+ [extracellular] + L-Isoleucine [extracellular] ⇌ H+ [cytosol] + L-Isoleucine [cytosol] | several | - | - | -
Trans-Rxnbwi-115637.Ce.Maizeexp.Asn_Asn | H+ [extracellular] + L-Asparagine [extracellular] ⇌ H+ [cytosol] + L-Asparagine [cytosol] | several | - | - | -
Cotransport of L-serine and H+ | 2 L-Serine [extracellular] + 2 H+ [extracellular] ⇌ 2 L-Serine [cytosol] + 2 H+ [cytosol] | several | - | - | -
sodium independent glutamine/arginine exchange | L-Arginine [extracellular] + L-Glutamine [extracellular] ⇌ L-Arginine [cytosol] + L-Glutamine [cytosol] | several | - | - | -
L-Lysine Transport Out Via Proton Antiport Reversible | L-Lysine [extracellular] + H+ [extracellular] ⇌ L-Lysine [cytosol] + H+ [cytosol] | several | - | - | -
aspartate-glutamate peroxisomal shuttle | L-Glutamate [extracellular] + L-Aspartate [extracellular] ⇌ L-Glutamate [cytosol] + L-Aspartate [cytosol] | several | - | - | -
Trans-Rxnbwi-115637.Ce.Maizeexp.Thr_Thr | H+ [extracellular] + L-Threonine [extracellular] ⇌ H+ [cytosol] + L-Threonine [cytosol] | several | - | - | -